One subsystem of AGORA2 Enterococcus faecium UAA718, a genome-scale metabolic model of Enterococcus faecium UAA718, version 2.01: 15 reactions and 20 genes.

1. S-adenosylhomocysteine nucleosidase reversible, EC 3.2.2.9
   S-Adenosyl-L-homocysteine + Water ⇌ Adenine + S-Ribosyl-L-homocysteine  (cytosol)
   Genes: SK5_RS10905 and SK5_RS10905
   MetaNetX MNXR579

2. S-ribosylhomocysteine cleavage enzyme, EC 4.4.1.21
   S-Ribosyl-L-homocysteine → 4,5-dihydroxy-2,3-pentanedione + L-homocysteine  (cytosol)
   Genes: SK5_RS11220
   MetaNetX MNXR4623

3. Cystathionine Beta-Synthase, EC 4.2.1.22
   L-homocysteine + L-serine → L-cystathionine + Water  (cytosol)
   Genes: 1157456.3.2623_8.peg or 1157456.3.864_5.peg
   Rhea 10115; KEGG R01290; MetaNetX MNXR97019

4. Cystathionine G-Lyase, EC 4.4.1.1
   L-cystathionine + Water → 2-Oxobutanoate + L-cysteine + Ammonium  (cytosol)
   Genes: SK5_RS11215
   Rhea 14008; KEGG R01001; MetaNetX MNXR97012

5. O-succinylhomoserine lyase (elimination), reversible, EC 4.2.99.9
   Water + O-Succinyl-L-homoserine ⇌ 2-Oxobutanoate + proton + Ammonium + Succinate  (cytosol)
   Genes: SK5_RS18220
   MetaNetX MNXR84197

6. O-succinylhomoserine lyase reversible, EC 4.2.99.9
   L-cysteine + O-Succinyl-L-homoserine ⇌ L-cystathionine + proton + Succinate  (cytosol)
   Genes: SK5_RS18220
   MetaNetX MNXR15065

7. Cysteine Desulfhydrase, EC 4.4.1.1
   L-cysteine + Water → Hydrogen sulfide + Ammonium + Pyruvate  (cytosol)
   Genes: SK5_RS11215 or SK5_RS05745
   MetaNetX MNXR82085

8. cysteine synthase, EC 2.5.1.47
   O-Acetyl-L-serine + Hydrogen sulfide → Acetate + L-cysteine + proton  (cytosol)
   Genes: 1157456.3.2623_8.peg or 1157456.3.864_5.peg
   MetaNetX MNXR30965

9. cysteine synthase (Thiosulfate), EC 2.5.1.47
   O-Acetyl-L-serine + Reduced thioredoxin + thiosulfate(2-) ⇌ Acetate + L-cysteine + proton + Sulfite + Oxidized thioredoxin  (cytosol)
   Genes: SK5_RS14425
   MetaNetX MNXR82091

10. O-Acetyl-L-homoserine succinate-lyase (adding cysteine), EC 2.5.1.48
   O-Acetyl-L-homoserine + L-cysteine → Acetate + L-cystathionine + proton  (cytosol)
   Genes: 1157456.3.621.peg
   MetaNetX MNXR79604

11. L-methionine-S-oxide reductase, reversible, EC 1.8.4.13, 1.8.4.14
   L-Methionine Sulfoxide + Reduced thioredoxin ⇌ Water + L-methionine + Oxidized thioredoxin  (cytosol)
   Genes: SK5_RS04930 or SK5_RS11770 or SK5_RS05055 or SK5_RS15330
   MetaNetX MNXR83306

12. Methionine Adenosyltransferase, EC 2.5.1.6
   ATP + Water + L-methionine → S-Adenosyl-L-methionine + hydrogenphosphate + Diphosphate  (cytosol)
   Genes: SK5_RS12295
   Rhea 21083; KEGG R00177; MetaNetX MNXR101407

13. 5 methyltetrahydropteroyltriglutamate homocysteine S methyltransferase, EC 2.1.1.14
   5 Methyltetrahydropteroyltri L glutamate + L-homocysteine → L-methionine + Tetrahydropteroyltri L glutamate  (cytosol)
   Genes: 1157456.3.2423_20.peg
   MetaNetX MNXR7613

14. Serine acetyltransferase (EC 2.3.1.30)
   Acetyl-CoA + L-serine → O-Acetyl-L-serine + Coenzyme A  (cytosol)
   Genes: 1157456.3.2616_3.peg or 1157456.3.2692_1.peg or 1157456.3.2714_2.peg
   MetaNetX MNXR4808

15. L-Serine Ammonia-Lyase Ec:4.3.1.17
   L-serine → Ammonium + Pyruvate  (cytosol)
   Genes: SK5_RS06940 and SK5_RS06935
   MetaNetX MNXR84190

Subsystem: Methionine and cysteine metabolism